One subsystem of Published model iAF1260, a genome-scale metabolic model of Escherichia coli str. K-12 substr. MG1655: 1 reaction and 1 gene.
The model file names no subsystems; reactions are grouped by the subsystem or pathway that their identifiers have in BiGG, VMH, KEGG or MetaCyc, so a group may be only a fragment of its pathway.

- cis-2-Methylaconitate + H2O → methylisocitrate in the cytosol. 2-methylisocitrate dehydratase, encoded by acnB [b0118].

Subsystem: Propanoate metabolism